One subsystem of Lactobacillus casei strain P1 (Tjmoutinho/Lactobacillus), a genome-scale metabolic model of Lacticaseibacillus casei: 23 reactions and 31 genes.
The model file names no subsystems; reactions are grouped by the subsystem or pathway that their identifiers have in BiGG, VMH, KEGG or MetaCyc, so a group may be only a fragment of its pathway.

1. ATP:oxaloacetate carboxy-lyase (transphosphorylating;phosphoenolpyruvate-forming), EC 4.1.1.49
   ATP + Oxaloacetate -> ADP + CO2 + Phosphoenolpyruvate  (cytosol)
   Genes: 1582__SBML_DOTiSBML_DOT__peg_._2875

2. ITP:oxaloacetate carboxy-lyase (adding ITP; phosphoenolpyruvate-forming), EC 4.1.1.32
   Oxaloacetate + ITP <-> CO2 + Phosphoenolpyruvate + IDP  (cytosol)
   Genes: 1582__SBML_DOTiSBML_DOT__peg_._2306

3. ATP:pyruvate 2-O-phosphotransferase, EC 2.7.1.40
   ATP + Pyruvate <-> ADP + Phosphoenolpyruvate + H+  (cytosol)
   Genes: 1582__SBML_DOTiSBML_DOT__peg_._313

4. 2-phospho-D-glycerate hydro-lyase (phosphoenolpyruvate-forming), EC 4.2.1.11
   2-Phospho-D-glycerate <-> H2O + Phosphoenolpyruvate  (cytosol)
   Genes: 1582__SBML_DOTiSBML_DOT__peg_._2609

5. Salicin 6-phosphate glucohydrolase, EC 3.2.1.86
   H2O + Salicin-6P -> beta-D-Glucose 6-phosphate + Saligenin  (cytosol)
   Genes: (1582__SBML_DOTiSBML_DOT__peg_._1895 or 1582__SBML_DOTiSBML_DOT__peg_._43 or 1582__SBML_DOTiSBML_DOT__peg_._919 or 1582__SBML_DOTiSBML_DOT__peg_._986) or (1582__SBML_DOTiSBML_DOT__peg_._1895 or 1582__SBML_DOTiSBML_DOT__peg_._43 or 1582__SBML_DOTiSBML_DOT__peg_._919 or 1582__SBML_DOTiSBML_DOT__peg_._986)

6. beta-D-Glucose 6-phosphate ketol-isomerase, EC 5.3.1.9
   beta-D-Glucose 6-phosphate <-> D-fructose-6-phosphate  (cytosol)
   Genes: 1582__SBML_DOTiSBML_DOT__peg_._70

7. ATP:beta-D-glucose 6-phosphotransferase, EC 2.7.1.1, 2.7.1.2
   ATP + beta-D-Glucose <-> ADP + H+ + beta-D-Glucose 6-phosphate  (cytosol)
   Genes: 1582__SBML_DOTiSBML_DOT__peg_._2274

8. alpha-D-Glucose 6-phosphate ketol-isomerase, EC 5.1.3.15, 5.3.1.9
   D-glucose-6-phosphate <-> beta-D-Glucose 6-phosphate  (cytosol)
   Genes: 1582__SBML_DOTiSBML_DOT__peg_._70

9. D-Glyceraldehyde-3-phosphate:NAD+ oxidoreductase(phosphorylating), EC 1.2.1.12, 1.2.1.59
   NAD + Phosphate + Glyceraldehyde3-phosphate <-> NADH + H+ + 1,3-Bisphospho-D-glycerate  (cytosol)
   Genes: 1582__SBML_DOTiSBML_DOT__peg_._2612

10. ATP:3-phospho-D-glycerate 1-phosphotransferase, EC 2.7.2.3
   ATP + 3-Phosphoglycerate <-> ADP + 1,3-Bisphospho-D-glycerate  (cytosol)
   Genes: 1582__SBML_DOTiSBML_DOT__peg_._2611

11. 3-phospho-D-glycerate 1,2-phosphomutase, EC 5.4.2.1, 5.4.2.4
   H+ + 1,3-Bisphospho-D-glycerate <-> DPG  (cytosol)
   Genes: 1582__SBML_DOTiSBML_DOT__peg_._2631

12. GTP:oxaloacetate carboxy-lyase (adding GTP;phosphoenolpyruvate-forming), EC 4.1.1.32
   Oxaloacetate + GTP -> CO2 + GDP + Phosphoenolpyruvate  (cytosol)
   Genes: 1582__SBML_DOTiSBML_DOT__peg_._2306

13. (S)-Lactate:NAD+ oxidoreductase, EC 1.1.1.27
   NAD + L-Lactate <-> NADH + Pyruvate + H+  (cytosol)
   Genes: (1582__SBML_DOTiSBML_DOT__peg_._1131 or 1582__SBML_DOTiSBML_DOT__peg_._1400 or 1582__SBML_DOTiSBML_DOT__peg_._1989 or 1582__SBML_DOTiSBML_DOT__peg_._260) or (1582__SBML_DOTiSBML_DOT__peg_._1131 or 1582__SBML_DOTiSBML_DOT__peg_._1400 or 1582__SBML_DOTiSBML_DOT__peg_._1989 or 1582__SBML_DOTiSBML_DOT__peg_._260)

14. pyruvate:thiamin diphosphate acetaldehydetransferase (decarboxylating), EC 1.2.4.1, 2.2.1.6, 4.1.1.1
   Pyruvate + TPP + H+ -> CO2 + 2-Hydroxyethyl-ThPP  (cytosol)
   Genes: 1582__SBML_DOTiSBML_DOT__peg_._621 or (1582__SBML_DOTiSBML_DOT__peg_._256 and 1582__SBML_DOTiSBML_DOT__peg_._257)

15. 2-(alpha-Hydroxyethyl)thiamine diphosphate:lipoamide, EC 1.2.4.1
   Lipoamide + 2-Hydroxyethyl-ThPP <-> TPP + S-Acetyldihydrolipoamide  (cytosol)
   Genes: 1582__SBML_DOTiSBML_DOT__peg_._256 and 1582__SBML_DOTiSBML_DOT__peg_._257

16. acetyl-CoA:enzyme N6-(dihydrolipoyl)lysine S-acetyltransferase, EC 2.3.1.12
   Acetyl-CoA + Dihydrolipoamide <-> CoA + S-Acetyldihydrolipoamide  (cytosol)
   Genes: 1582__SBML_DOTiSBML_DOT__peg_._258

17. D-glyceraldehyde-3-phosphate aldose-ketose-isomerase, EC 5.3.1.1
   Glyceraldehyde3-phosphate <-> Glycerone-phosphate  (cytosol)
   Genes: 1582__SBML_DOTiSBML_DOT__peg_._3109 or 1582__SBML_DOTiSBML_DOT__peg_._2610

18. D-Glucose-1-phosphate:D-glucose-1-phosphate 6-phosphotransferase, EC 2.7.1.41
   2 H+ + 2 Glucose-1-phosphate <-> D-Glucose + alpha-D-glucose-1,6-biphosphate  (cytosol)
   Genes: 1582__SBML_DOTiSBML_DOT__peg_._1709

19. D-glucose 1-epimerase, EC 5.1.3.3
   D-Glucose <-> beta-D-Glucose  (cytosol)
   Genes: 1582__SBML_DOTiSBML_DOT__peg_._1178 or 1582__SBML_DOTiSBML_DOT__peg_._2907

20. Arbutin 6-phosphate glucohydrolase, EC 3.2.1.86
   H2O + Arbutin-6P -> Quinol + beta-D-Glucose 6-phosphate  (cytosol)
   Genes: (1582__SBML_DOTiSBML_DOT__peg_._1895 or 1582__SBML_DOTiSBML_DOT__peg_._43 or 1582__SBML_DOTiSBML_DOT__peg_._919 or 1582__SBML_DOTiSBML_DOT__peg_._986) or (1582__SBML_DOTiSBML_DOT__peg_._1895 or 1582__SBML_DOTiSBML_DOT__peg_._43 or 1582__SBML_DOTiSBML_DOT__peg_._919 or 1582__SBML_DOTiSBML_DOT__peg_._986)

21. 2-Phospho-D-glycerate 2,3-phosphomutase, EC 5.4.2.1, 5.4.2.11, 5.4.2.12
   2-Phospho-D-glycerate <-> 3-Phosphoglycerate  (cytosol)
   Genes: 1582__SBML_DOTiSBML_DOT__peg_._1851 or 1582__SBML_DOTiSBML_DOT__peg_._704

22. Ethanol:NAD+ oxidoreductase, EC 1.1.1.1, 1.1.1.71
   NAD + Ethanol <-> NADH + H+ + Acetaldehyde  (cytosol)
   Genes: (1582__SBML_DOTiSBML_DOT__peg_._1004 or 1582__SBML_DOTiSBML_DOT__peg_._1283) or (1582__SBML_DOTiSBML_DOT__peg_._1004 or 1582__SBML_DOTiSBML_DOT__peg_._1283)

23. alpha-D-Glucose 1-phosphate 1,6-phosphomutase, EC 5.4.2.2, 5.4.2.5
   Glucose-1-phosphate <-> D-glucose-6-phosphate  (cytosol)
   Genes: 1582__SBML_DOTiSBML_DOT__peg_._2599

Subsystem: Glycolysis / Gluconeogenesis